blankName (QuantitativeBiology/ai-hackathon-humangem): Glycosphingolipid biosynthesis-ganglio series
Organism: Homo sapiens
37 reactions and 25 genes.

- LacCer pool + UDP-N-acetyl-D-galactosamine => GA2 + H+ + UDP in the cytosol. MAR00815 (EC 2.4.1.92), encoded by B4GALNT1.
- GA2 + UDP-galactose => GA1 + H+ + UDP in the cytosol. MAR00816 (EC 2.4.1.62), encoded by B3GALT4.
- CMP-N-acetylneuraminate + GA1 => CMP + GM1b + H+ in the cytosol. MAR00817 (EC 2.4.99.4), encoded by ST3GAL1 or ST3GAL4 or ST3GAL2.
- CMP-N-acetylneuraminate + GM1b => CMP + GD1c + H+ in the cytosol. MAR00822 (EC 2.4.99.-), encoded by ST8SIA5.
- CMP-N-acetylneuraminate + GM1b => CMP + GD1a + H+ in the cytosol. MAR00823 (EC 2.4.99.-, 2.4.99.7), encoded by ST6GALNAC5 or ST6GALNAC4 or ST6GALNAC6 or ST6GALNAC3.
- GD1a + H2O => GM1 + N-acetylneuraminate in the cytosol. MAR00838 (EC 3.2.1.18), encoded by NEU2 or NEU3 or NEU4 or NEU1.
- GM1 + H2O => galactose + GM2 in the cytosol. MAR00830 (EC 3.2.1.23), encoded by LCT and GLB1L and GLB1 and TMPPE.
- GM2 + H2O => GM3 + N-acetylgalactosamine in the cytosol. MAR00828 (EC 3.2.1.52), encoded by HEXB or HEXD or HEXA.
- GM3 + H2O => LacCer pool + N-acetylneuraminate in the cytosol. MAR00825 (EC 3.2.1.18), encoded by NEU2 or NEU3 or NEU4 or NEU1.
- CMP-N-acetylneuraminate + LacCer pool => CMP + GM3 + H+ in the cytosol. MAR00824 (EC 2.4.99.9), encoded by ST3GAL5.
- GM3 + UDP-N-acetyl-D-galactosamine => GM2 + H+ + UDP in the cytosol. MAR00827 (EC 2.4.1.92), encoded by B4GALNT1.
- GM2 + UDP-galactose => GM1 + H+ + UDP in the cytosol. MAR00829 (EC 2.4.1.62), encoded by B3GALT4.
- CMP-N-acetylneuraminate + GM1 => CMP + GD1a + H+ in the cytosol. MAR00837 (EC 2.4.99.4), encoded by ST3GAL1 or ST3GAL4 or ST3GAL2.
- CMP-N-acetylneuraminate + GD1a => CMP + GT1a + H+ in the cytosol. MAR00839 (EC 2.4.99.-), encoded by ST8SIA5.
- CMP-N-acetylneuraminate + GT1a => CMP + GQ1b + H+ in the cytosol. MAR00854 (EC 2.4.99.8), encoded by ST8SIA1.
- GQ1b + H2O => GT1b + N-acetylneuraminate in the cytosol. MAR00847 (EC 3.2.1.18), encoded by NEU2 or NEU3 or NEU4 or NEU1.
- GT1b + H2O => GD1b + N-acetylneuraminate in the cytosol. MAR00845 (EC 3.2.1.18), encoded by NEU2 or NEU3 or NEU4 or NEU1.
- CMP-N-acetylneuraminate + GD1b => CMP + GT1b + H+ in the cytosol. MAR00844 (EC 2.4.99.4), encoded by ST3GAL1 or ST3GAL4 or ST3GAL2.
- CMP-N-acetylneuraminate + GT1b => CMP + GQ1b + H+ in the cytosol. MAR00846 (EC 2.4.99.-), encoded by ST8SIA5.
- CMP-N-acetylneuraminate + GT1b => CMP + GQ1balpha + H+ in the cytosol. MAR00848 (EC 2.4.99.-), encoded by ST6GALNAC6.
- CMP-N-acetylneuraminate + GD1a => CMP + GT1aalpha + H+ in the cytosol. MAR00840 (EC 2.4.99.-), encoded by ST6GALNAC6.
- CMP-N-acetylneuraminate + GD1a => CMP + GT1b + H+ in the cytosol. MAR00853 (EC 2.4.99.8), encoded by ST8SIA1.
- CMP-N-acetylneuraminate + GM1 => CMP + GD1b + H+ in the cytosol. MAR00852 (EC 2.4.99.8), encoded by ST8SIA1.
- GM2 + H2O => GA2 + N-acetylneuraminate in the cytosol. MAR00850 (EC 3.2.1.18), encoded by NEU2 or NEU3 or NEU4 or NEU1.
- GA2 + H2O => LacCer pool + N-acetylgalactosamine in the cytosol. MAR00821 (EC 3.2.1.52), encoded by HEXB or HEXD or HEXA.
- LacCer pool + PAPS <=> lactosylceramide sulfate + PAP in the cytosol. MAR00928 (EC 2.8.2.11), encoded by GAL3ST1. PMID 1330860, 1330860, 1330860, 1330860.
- CMP-N-acetylneuraminate + GA2 => CMP + GM2 + H+ in the cytosol. MAR00849 (EC 2.4.99.9), encoded by ST6GALNAC2 or ST3GAL5.
- CMP-N-acetylneuraminate + GM2 => CMP + GD2 + H+ in the cytosol. MAR00851 (EC 2.4.99.8), encoded by ST8SIA1.
- GD2 + UDP-galactose => GD1b + H+ + UDP in the cytosol. MAR00843 (EC 2.4.1.62), encoded by B3GALT4.
- CMP-N-acetylneuraminate + GM3 => CMP + GD3 + H+ in the cytosol. MAR00841 (EC 2.4.99.8), encoded by ST8SIA1.
- GD3 + UDP-N-acetyl-D-galactosamine => GD2 + H+ + UDP in the cytosol. MAR00842 (EC 2.4.1.92), encoded by B4GALNT1.
- CMP-N-acetylneuraminate + GD3 => CMP + GT3 + H+ in the cytosol. MAR00855 (EC 2.4.99.8, 2.4.99.-), encoded by ST8SIA5 or ST8SIA1.
- GT3 + UDP-N-acetyl-D-galactosamine => GT2 + H+ + UDP in the cytosol. MAR00856 (EC 2.4.1.92), encoded by B4GALNT1.
- GT2 + UDP-galactose => GT1c + H+ + UDP in the cytosol. MAR00857 (EC 2.4.1.62), encoded by B3GALT4.
- CMP-N-acetylneuraminate + GT1c => CMP + GQ1c + H+ in the cytosol. MAR00858, encoded by ST6GALNAC2.
- GA1 + H2O => GA2 + galactose in the cytosol. MAR00819 (EC 3.2.1.23), encoded by LCT and GLB1L and GLB1 and TMPPE.
- CMP-N-acetylneuraminate + GA1 => CMP + GM1 + H+ in the cytosol. MAR00820 (EC 2.4.99.9), encoded by ST3GAL5.

Genes: B4GALNT1, B3GALT4, ST3GAL1, ST3GAL4, ST3GAL2, LCT, GLB1L, GLB1, TMPPE, ST3GAL5, HEXB, HEXD, HEXA, ST8SIA5, ST6GALNAC5, ST6GALNAC4, ST6GALNAC6, ST6GALNAC3, NEU2, NEU3, NEU4, NEU1, ST8SIA1, ST6GALNAC2, GAL3ST1